Pathway: Phenylalanine metabolism - Sphingobium sp. CAP-1
KEGG pathway spca00360
Organism: Sphingobium sp. CAP-1 (Prokaryotes > Bacteria > Alphaproteobacteria > Sphingobium)
Derived from the reference map by orthology, which does not show that the pathway is active here.
Only part of this genome's gene assignments is listed here.
Class: Metabolism > Amino acid metabolism

[Reactions]
trans-Cinnamate => cis-3-(3-Carboxyethenyl)-3,5-cyclohexadiene-1,2-diol. trans-Cinnamate + Oxygen + NADH + H+ <=> cis-3-(3-Carboxyethenyl)-3,5-cyclohexadiene-1,2-diol + NAD+ (R06783, EC 1.14.12.19). Catalysed by 3-phenylpropionate/trans-cinnamate dioxygenase ferredoxin reductase component: GL174_21615.
4-Hydroxy-2-oxopentanoate => Acetaldehyde. Acetaldehyde + Pyruvate <=> 4-Hydroxy-2-oxopentanoate (R00750, EC 4.1.3.39). Catalysed by 4-hydroxy 2-oxovalerate aldolase: dmpG (GL174_15780).
Phenylpropanoate => cis-3-(Carboxy-ethyl)-3,5-cyclo-hexadiene-1,2-diol. Phenylpropanoate + Oxygen + NADH + H+ <=> cis-3-(Carboxy-ethyl)-3,5-cyclo-hexadiene-1,2-diol + NAD+ (R06782, EC 1.14.12.19). Catalysed by 3-phenylpropionate/trans-cinnamate dioxygenase ferredoxin reductase component: GL174_21615.
Phenylacetaldehyde <=> Phenylacetic acid. Phenylacetaldehyde + NAD+ + H2O <=> Phenylacetic acid + NADH + H+ (R02536, EC 1.2.1.39). Catalysed by phenylacetaldehyde dehydrogenase: GL174_14815.
L-Phenylalanine => 2-Phenylacetamide. L-Phenylalanine + Oxygen <=> 2-Phenylacetamide + CO2 (R00698, EC 1.11.1.21). Catalysed by catalase-peroxidase: katG (GL174_14675).
Phenylethyl alcohol <=> Phenylacetaldehyde. Phenylethyl alcohol + NAD+ <=> Phenylacetaldehyde + NADH + H+ (R02611, EC 1.1.1.90). Catalysed by aryl-alcohol dehydrogenase: GL174_19415.
